Arginine and proline metabolism in Escherichia coli P0304816 4
Subsystem of AGORA2 Escherichia coli P0304816 4, a genome-scale metabolic model of Escherichia coli P0304816 4, version 2.01. It holds 35 reactions and 30 genes.

- 5-Deoxyadenosine + Water => 5-deoxyribose + Adenine in the cytosol. 5-deoxyadenosine nuclosidase, no gene assigned.
- trans-Aconitate + S-Adenosyl-L-methionine => E-3-carboxy-2-pentenedioate 6-methyl ester + S-Adenosyl-L-homocysteine in the cytosol. Trans-aconitate methyltransferase (EC 2.1.1.144), encoded by ECP03048164_RS20690. MetaNetX MNXR441.
- N(2)-acetyl-L-ornithine + 2-Oxoglutarate <=> 2-acetamido-5-oxopentanoate + L-glutamate in the cytosol. acetylornithine transaminase (EC 2.6.1.11), encoded by 1116180.3.4545_7.peg. MetaNetX MNXR30610.
- ATP + L-glutamate => ADP + L-Glutamate 5-phosphate in the cytosol. glutamate 5-kinase (EC 2.7.2.11), encoded by 1116180.3.588.peg. MetaNetX MNXR32778.
- L-Glutamate 5-phosphate + proton + Nicotinamide adenine dinucleotide phosphate - reduced <=> L-Glutamate 5-semialdehyde + Nicotinamide adenine dinucleotide phosphate + hydrogenphosphate in the cytosol. Glutamate-5-semialdehyde dehydrogenase, reversible (EC 1.2.1.41), encoded by 1116180.3.589.peg. MetaNetX MNXR2454.
- N(2)-acetyl-L-ornithine + L-glutamate <=> N-acetyl-L-glutamate(2-) + Ornithine in the cytosol. ornithine transacetylase (EC 2.3.1.35), encoded by 1116180.3.4544_17.peg. MetaNetX MNXR32051.
- N-acetyl-L-glutamate(2-) + ATP => N-acetyl-L-gamma-glutamyl phosphate(3-) + ADP in the cytosol. acetylglutamate kinase (EC 2.7.2.8), encoded by ECP03048164_RS23335. MetaNetX MNXR382.
- S-Adenosyl-L-methionine + proton => S-Adenosylmethioninamine + Carbon dioxide in the cytosol. Adenosylmethionine Decarboxylase (EC 4.1.1.50), encoded by ECP03048164_RS02440. Rhea 15984; KEGG R00178; MetaNetX MNXR95455.
- Allophanate + Water + 3 proton => 2 Carbon dioxide + 2 Ammonium in the cytosol. allophanate hydrolase (EC 3.5.1.54), encoded by ECP03048164_RS05485 and ECP03048164_RS05490. MetaNetX MNXR81667.
- 4-Guanidinobutanamide + Water => 4-Guanidinobutanoate + Ammonium in the cytosol. amidase (EC 3.5.1.4), encoded by ECP03048164_RS03045. MetaNetX MNXR81677.
- Water + 2-Phenylacetamide => Ammonium + phenylacetate in the cytosol. amidase (EC 3.5.1.4), encoded by ECP03048164_RS03045. MetaNetX MNXR81678.
- Acetamide + Water => Acetate + Ammonium in the cytosol. amidase (EC 3.5.1.4), encoded by ECP03048164_RS03045. MetaNetX MNXR81680.
- Acrylamide + Water => acrylate + Ammonium in the cytosol. amidase (EC 3.5.1.4), encoded by ECP03048164_RS03045. MetaNetX MNXR81681.
- L-arginine + proton => agmatinium(2+) + Carbon dioxide in the cytosol. arginine decarboxylase (EC 4.1.1.19), encoded by (ECP03048164_RS29960 or ECP03048164_RS29955) or ECP03048164_RS17750. MetaNetX MNXR778.
- agmatinium(2+) + Water => Putrescine + Urea in the cytosol. agmatinase (EC 3.5.3.11), encoded by ECP03048164_RS17740. MetaNetX MNXR558.
- 2-Oxoglutarate + Putrescine => 4-Aminobutanal + L-glutamate in the cytosol. Putrescine Transaminase (EC 2.6.1.29), encoded by ECP03048164_RS18510. MetaNetX MNXR32288.
- L-arginine + Succinyl-CoA => Coenzyme A + proton + N2-Succinyl-L-arginine in the cytosol. Arginine succinyltransferase (EC 2.3.1.109), encoded by ECP03048164_RS12110. MetaNetX MNXR879.
- 2 Water + 2 proton + N2-Succinyl-L-arginine => Carbon dioxide + 2 Ammonium + N2-Succinyl-L-ornithine in the cytosol. Succinylarginine dihydrolase (EC 2.6.1.69), encoded by ECP03048164_RS12100. MetaNetX MNXR84149.
- 2-Oxoglutarate + N2-Succinyl-L-ornithine => L-glutamate + N2-Succinyl-L-glutamate 5-semialdehyde in the cytosol. Succinylornithine transaminase (EC 2.6.1.81), encoded by ECP03048164_RS12115. MetaNetX MNXR32423.
- Water + Nicotinamide adenine dinucleotide + N2-Succinyl-L-glutamate 5-semialdehyde => 2 proton + Nicotinamide adenine dinucleotide - reduced + N2-Succinyl-L-glutamate in the cytosol. Succinylglutamic semialdehyde dehydrogenase (EC 1.2.1.71), encoded by ECP03048164_RS12105. MetaNetX MNXR4831.
- Water + N2-Succinyl-L-glutamate => L-glutamate + Succinate in the cytosol. Succinylglutamate desuccinylase (EC 3.5.1.96), encoded by ECP03048164_RS12095. MetaNetX MNXR32394.
- ATP + Carbon dioxide + Ammonium => ADP + Carbamoyl phosphate + 2 proton in the cytosol. Carbamate kinase, encoded by ECP03048164_RS03585 or ECP03048164_RS04620.
- 2-Oxoglutarate + erythro-4-hydroxy-L-glutamate(1-) => 4-hydroxy-2-oxoglutarate(2-) + L-glutamate in the cytosol. L-Erythro-4-Hydroxyglutamate:2-Oxoglutarate Aminotransferase (EC 2.6.1.1), encoded by ECP03048164_RS06670. MetaNetX MNXR33771.
- 4-hydroxy-2-oxoglutarate(2-) <=> glyoxylate + Pyruvate in the cytosol. 2-dehydro-3-deoxy-phosphogluconate aldolase (EC 4.1.2.14), encoded by ECP03048164_RS10520 and ECP03048164_RS10520. MetaNetX MNXR1487.
- gamma-glutamyl-gamma-butyraldehyde + Water + Nicotinamide adenine dinucleotide phosphate <=> gamma-glutamyl-gamma aminobutyric acid + 2 proton + Nicotinamide adenine dinucleotide phosphate - reduced in the cytosol. gamma-glutamyl-gamma aminobutyric acid dehydrogenase (EC 1.2.1.-), encoded by ECP03048164_RS09395. MetaNetX MNXR2598.
- gamma-glutamyl-gamma-butyraldehyde + Water + Nicotinamide adenine dinucleotide <=> gamma-glutamyl-gamma aminobutyric acid + 2 proton + Nicotinamide adenine dinucleotide - reduced in the cytosol. Gamma-glutamyl-gamma aminobutyric acid dehydrogenase, NAD (EC 1.2.1.-), encoded by ECP03048164_RS09395. MetaNetX MNXR85589.
- 5-Methylthioadenosine + Water => 5-Methylthio-D-ribose + Adenine in the cytosol. methylthioadenosine nucleosidase (EC 3.2.2.16), encoded by ECP03048164_RS02640 and ECP03048164_RS02640. MetaNetX MNXR3638.
- Nicotinamide adenine dinucleotide phosphate + L-proline <=> 1-Pyrroline-5-carboxylate + 2 proton + Nicotinamide adenine dinucleotide phosphate - reduced in the cytosol. L-ProlineNADP+ 5-oxidoreductase (EC 1.5.1.2), encoded by ECP03048164_RS03915. MetaNetX MNXR7299.
- Nicotinamide adenine dinucleotide + L-proline => 1-Pyrroline-5-carboxylate + 2 proton + Nicotinamide adenine dinucleotide - reduced in the cytosol. L-ProlineNAD+ 5-Oxidoreductase (EC 1.5.1.2, 1.5.99.8), encoded by ECP03048164_RS03915. Rhea 14108; KEGG R01248; MetaNetX MNXR102303.
- Flavin adenine dinucleotide oxidized + L-proline => 1-Pyrroline-5-carboxylate + Flavin adenine dinucleotide reduced + proton in the cytosol. Proline Dehydrogenase (EC 1.5.-.-, 1.5.99.8), encoded by ECP03048164_RS07485. KEGG R10507; MetaNetX MNXR103187.
- trans-4-hydroxy-L-proline + Flavin adenine dinucleotide oxidized <=> L-1-Pyrroline-3-hydroxy-5-carboxylate + Flavin adenine dinucleotide reduced + proton in the cytosol. Proline dehydrogenase (trans-4-Hydroxy-L-proline) (EC 1.5.99.8), encoded by ECP03048164_RS07485. MetaNetX MNXR85051.
- Glutathionylspermidine + Water => Reduced glutathione + Spermidine in the cytosol. Glutathionylspermidine amidase (EC 3.5.1.78), encoded by ECP03048164_RS18085. MetaNetX MNXR2822.
- ATP + Reduced glutathione + Spermidine => ADP + Glutathionylspermidine + proton + hydrogenphosphate in the cytosol. Glutathionylspermidine synthetase (EC 6.3.1.8), encoded by ECP03048164_RS18085. MetaNetX MNXR2823.
- Acetyl-CoA + Spermidine => N(1)-acetylspermidinium(2+) + Coenzyme A + proton in the cytosol. Spermidine acetyltransferase (EC 2.3.1.57), encoded by ECP03048164_RS11250. MetaNetX MNXR104491.
- Acetyl-CoA + Spermidine => Coenzyme A + proton + N(8)-acetylspermidinium(2+) in the cytosol. Spermidine acetyltransferase (N8) (EC 2.3.1.57, 2.6.1.29), encoded by ECP03048164_RS11250. MetaNetX MNXR104492.